One subsystem of new_model_v3 (LewisLabUCSD/celegans_reconciliation), a genome-scale metabolic model of an organism or community that the file does not name: 56 reactions and 18 genes.

1. 1-phosphatidylinositol 3-kinase, EC 2.7.1.137
   ATP + Phosphatidylinositol => ADP + 1-phosphatidyl-1D-myo-inositol 3-phosphate  (nucleus)
   Genes: F39B1.1
   Note: proteins: F39B1.1

2. 1-phosphatidylinositol-3-phosphate 5-kinase, EC 2.7.1.150
   ATP + 1-phosphatidyl-1D-myo-inositol 3-phosphate => ADP + 1-phosphatidyl-1D-myo-inositol 3,5-bisphosphate  (nucleus)
   Genes: VF11C1L.1
   Note: proteins: VF11C1L.1

3. 1-phosphatidylinositol 4-kinase, EC 2.7.1.67
   ATP + Phosphatidylinositol => ADP + 1-phosphatidyl-1D-myo-inositol 4-phosphate  (nucleus)
   Genes: (F35H12.4) or (Y75B8A.24)
   Note: proteins: F35H12.4, Y75B8A.24

4. 1-phosphatidylinositol-4-phosphate kinase, EC 2.7.1.68
   ATP + 1-phosphatidyl-1D-myo-inositol 4-phosphate => ADP + 1- phosphatidyl-1D-myo-inositol 4,5-bisphosphate  (nucleus)
   Genes: F55A12.3
   Evidence: PMID 17475243
   Note: proteins: F55A12.3

5. Phosphatidylinositol-bisphosphatase, EC 3.1.3.36
   H2O + 1- phosphatidyl-1D-myo-inositol 4,5-bisphosphate => Phosphate + 2 H+ + 1-phosphatidyl-1D-myo-inositol 4-phosphate  (nucleus)
   Genes: JC8.10
   Note: proteins: JC8.10

6. phosphatidylinositol-4-phosphate 3-kinase, EC 2.7.1.154
   ATP + 1-phosphatidyl-1D-myo-inositol 4-phosphate => ADP + 1-phosphatidyl-1D-myo-inositol 3,4-bisphosphate  (nucleus)
   Genes: F39B1.1
   Note: proteins: F39B1.1

7. 1D-myo-inositol-trisphosphate 3-kinase, EC 2.7.1.127
   ATP + 1D-myo-Inositol 1,4,5-trisphosphate => 2 H+ + ADP + 1D-myo-Inositol 1,3,4,5-tetrakisphosphate  (nucleus)
   Genes: (ZK795.1) or (Y22D7AR.6) or (F30A10.3)
   Note: proteins: ZK795.1, Y22D7AR.6, F30A10.3

8. CDP-diacylglycerol—inositol 3-phosphatidyltransferase, EC 2.7.8.11
   myo-Inositol + CDP-diacylglycerol => CMP + Phosphatidylinositol  (cytosol)
   Genes: Y46G5A.5
   Note: proteins: Y46G5A.5

9. myo-inositol-1-phosphate synthase, EC 5.5.1.4
   beta-D-glucose 6-phosphate => 1D-myo-Inositol 3-phosphate  (cytosol)
   Genes: VF13D12L.1
   Note: proteins: VF13D12L.1

10. Myo-inositol oxygenase, EC 1.13.99.1
   myo-Inositol + O2 => H2O + H+ + D-Glucuronate  (nucleus)
   Genes: C54E4.5
   Note: proteins: C54E4.5

11. inositol-1,3,4-trisphosphate 5/6-kinase, EC 2.7.1.159
   ATP + 1D-myo-Inositol 1,3,4-trisphosphate => ADP + H+ + D-myo-inositol (1,3,4,6)-tetrakisphosphate  (cytosol)

12. inositol-tetrakisphosphate 5-kinase, EC 2.7.1.140
   ATP + D-myo-inositol (1,3,4,6)-tetrakisphosphate => ADP + H+ + 1D-myo-Inositol 1,3,4,5,6-pentakisphosphate  (cytosol)

13. RXN_4941_c, EC 2.7.4.21
   ATP + 1D-myo-Inositol 1,3,4,5,6-pentakisphosphate => ADP + H+ + diphospho-1D-myo-inositol tetrakisphosphate  (cytosol)
   Genes: F46F11.1
   Note: proteins: MONOMER909-4510

14. Inositol-1,3,4,5,6-pentakisphosphate 2-kinase, EC 2.7.1.158
   ATP + 1D-myo-Inositol 1,3,4,5,6-pentakisphosphate => ADP + 2 H+ + phytate  (cytosol)
   Genes: Y17G7B.13
   Note: proteins: Y17G7B.13

15. RXN_10972_c, EC 2.7.4.21
   ATP + phytate => ADP + 1-diphospho-1D-myo-inositol (2,3,4,5,6)pentakisphosphate  (cytosol)
   Genes: F46F11.1
   Note: proteins: MONOMER909-4510

16. RXN_10974_c, EC 2.7.4.24
   ATP + 1-diphospho-1D-myo-inositol (2,3,4,5,6)pentakisphosphate => ADP + 1,5-bisdiphosphoinositol-1D-myo-inositol (2,3,4,6)tetrakisphosphate  (cytosol)
   Genes: F46F11.1
   Note: proteins: MONOMER909-4510

17. Inositol-hexakisphosphate kinase, EC 2.7.4.21
   ATP + phytate => ADP + H+ + 5-diphospho-1D-myo-inositol (1,2,3,4,6)pentakisphosphate  (cytosol)
   Genes: F46F11.1
   Note: proteins: MONOMER909-4510

18. diphosphoinositol-pentakisphosphate kinase, EC 2.7.4.24
   ATP + 5-diphospho-1D-myo-inositol (1,2,3,4,6)pentakisphosphate => ADP + 1,5-bisdiphosphoinositol-1D-myo-inositol (2,3,4,6)tetrakisphosphate  (cytosol)
   Genes: F46F11.1
   Note: proteins: MONOMER909-4510

19. RXN_10979_c, EC 2.7.4.24
   ATP + 5-diphospho-1D-myo-inositol (1,2,3,4,6)pentakisphosphate => ADP + 3,5-bisdiphosphoinositol-1D-myo-inositol (2,3,4,6)tetrakisphosphate  (cytosol)
   Genes: F46F11.1
   Note: proteins: MONOMER909-4510

20. RXN3O_143_c, EC 2.7.4.24
   ATP + 5-diphospho-1D-myo-inositol (1,2,3,4,6)pentakisphosphate => ADP + [PP]2-IP4  (cytosol)
   Genes: F46F11.1
   Note: proteins: MONOMER909-4510

21. RXN3O_786_c, EC 3.6.-.-
   H2O + [PP]2-IP4 => Phosphate + diphosphoinositol pentakisphosphate  (cytosol)
   Genes: Y92H12BL.5
   Note: proteins: Y92H12BL.5

22. RXN3O_785_c, EC 3.6.1.52
   H2O + diphosphoinositol pentakisphosphate => Phosphate + phytate  (cytosol)
   Genes: Y92H12BL.5
   Note: proteins: Y92H12BL.5

23. RXN_10971_c, EC 2.7.4.21
   ATP + phytate => ADP + 3-diphospho-1D-myo-inositol (1,2,4,5,6)pentakisphosphate  (cytosol)
   Genes: F46F11.1
   Note: proteins: MONOMER909-4510

24. RXN_10973_c, EC 2.7.4.24
   ATP + 3-diphospho-1D-myo-inositol (1,2,4,5,6)pentakisphosphate => ADP + 3,5-bisdiphosphoinositol-1D-myo-inositol (2,3,4,6)tetrakisphosphate  (cytosol)
   Genes: F46F11.1
   Note: proteins: MONOMER909-4510

25. RXN3O_258_c, EC 2.7.4.-
   ATP + phytate => ADP + 4- or 6-diphosphoinositol pentakisphosphate  (cytosol)
   Genes: F46F11.1
   Note: proteins: MONOMER909-4510

26. RXN3O_347_c, EC 2.7.4.-
   ATP + 4- or 6-diphosphoinositol pentakisphosphate => ADP + [PP]2-IP4  (cytosol)
   Genes: F46F11.1
   Note: proteins: MONOMER909-4510

27. MI1345PK_c, EC 2.7.1.-
   ADP + 2 H+ + 1D-myo-Inositol 1,3,4,5,6-pentakisphosphate => ATP + 1D-myo-Inositol 1,3,4,5-tetrakisphosphate  (cytosol)
   Genes: ZK795.1
   Note: proteins: ZK795.1

28. Inositol-1,3,4,5-tetrakisphosphate 3-phosphatase, EC 3.1.3.62
   H2O + 1D-myo-Inositol 1,3,4,5-tetrakisphosphate => H+ + Phosphate + 1D-myo-Inositol 1,4,5-trisphosphate  (cytosol)

29. Inositol-polyphosphate multikinase, EC 2.7.1.151
   ATP + 1D-myo-Inositol 1,4,5-trisphosphate => ADP + 2 H+ + D-myo-inositol (1,4,5,6)-tetrakisphosphate  (cytosol)
   Genes: ZK795.1
   Note: proteins: ZK795.1

30. Inositol-polyphosphate multikinase, EC 2.7.1.151
   ATP + D-myo-inositol (1,4,5,6)-tetrakisphosphate => ADP + 2 H+ + 1D-myo-Inositol 1,3,4,5,6-pentakisphosphate  (cytosol)
   Genes: ZK795.1
   Note: proteins: ZK795.1

31. RXN_10945_c, EC 3.1.3.-
   H2O + 1D-myo-Inositol 1,3,4,5,6-pentakisphosphate => Phosphate + D-myo-inositol (1,4,5,6)-tetrakisphosphate  (cytosol)

32. 1-phosphatidylinositol-5-phosphate 4-kinase, EC 2.7.1.149
   ATP + 1-phosphatidyl-1D-myo-inositol 5-phosphate => ADP + 1- phosphatidyl-1D-myo-inositol 4,5-bisphosphate  (mitochondrion)
   Genes: Y48G9A.8
   Note: proteins: Y48G9A.8

33. 1-phosphatidylinositol-5-phosphate 4-kinase, EC 2.7.1.149
   ATP + 1-phosphatidyl-1D-myo-inositol 5-phosphate => ADP + 1- phosphatidyl-1D-myo-inositol 4,5-bisphosphate  (nucleus)
   Genes: Y48G9A.8
   Note: proteins: Y48G9A.8

34. Inositol-polyphosphate multikinase, EC 2.7.1.151
   ATP + 1D-myo-Inositol 1,4,5-trisphosphate => 2 H+ + ADP + D-myo-inositol (1,4,5,6)-tetrakisphosphate  (nucleus)
   Genes: ZK795.1
   Note: proteins: ZK795.1

35. Inositol-polyphosphate multikinase, EC 2.7.1.151
   ATP + D-myo-inositol (1,4,5,6)-tetrakisphosphate => 2 H+ + ADP + 1D-myo-Inositol 1,3,4,5,6-pentakisphosphate  (nucleus)
   Genes: ZK795.1
   Note: proteins: ZK795.1

36. RXN_4941_n, EC 2.7.4.21
   ATP + 1D-myo-Inositol 1,3,4,5,6-pentakisphosphate => H+ + ADP + diphospho-1D-myo-inositol tetrakisphosphate  (nucleus)
   Genes: F46F11.1
   Note: proteins: MONOMER909-4510

37. Inositol-1,3,4,5,6-pentakisphosphate 2-kinase, EC 2.7.1.158
   ATP + 1D-myo-Inositol 1,3,4,5,6-pentakisphosphate => 2 H+ + ADP + phytate  (nucleus)
   Genes: Y17G7B.13
   Note: proteins: Y17G7B.13

38. RXN_10972_n, EC 2.7.4.21
   ATP + phytate => ADP + 1-diphospho-1D-myo-inositol (2,3,4,5,6)pentakisphosphate  (nucleus)
   Genes: F46F11.1
   Note: proteins: MONOMER909-4510

39. RXN_10974_n, EC 2.7.4.24
   ATP + 1-diphospho-1D-myo-inositol (2,3,4,5,6)pentakisphosphate => ADP + 1,5-bisdiphosphoinositol-1D-myo-inositol (2,3,4,6)tetrakisphosphate  (nucleus)
   Genes: F46F11.1
   Note: proteins: MONOMER909-4510

40. Inositol-hexakisphosphate kinase, EC 2.7.4.21
   ATP + phytate => H+ + ADP + 5-diphospho-1D-myo-inositol (1,2,3,4,6)pentakisphosphate  (nucleus)
   Genes: F46F11.1
   Note: proteins: MONOMER909-4510

41. diphosphoinositol-pentakisphosphate kinase, EC 2.7.4.24
   ATP + 5-diphospho-1D-myo-inositol (1,2,3,4,6)pentakisphosphate => ADP + 1,5-bisdiphosphoinositol-1D-myo-inositol (2,3,4,6)tetrakisphosphate  (nucleus)
   Genes: F46F11.1
   Note: proteins: MONOMER909-4510

42. RXN_10979_n, EC 2.7.4.24
   ATP + 5-diphospho-1D-myo-inositol (1,2,3,4,6)pentakisphosphate => ADP + 3,5-bisdiphosphoinositol-1D-myo-inositol (2,3,4,6)tetrakisphosphate  (nucleus)
   Genes: F46F11.1
   Note: proteins: MONOMER909-4510

43. RXN3O_143_n, EC 2.7.4.24
   ATP + 5-diphospho-1D-myo-inositol (1,2,3,4,6)pentakisphosphate => ADP + [PP]2-IP4  (nucleus)
   Genes: F46F11.1
   Note: proteins: MONOMER909-4510

44. RXN3O_786_n, EC 3.6.-.-
   H2O + [PP]2-IP4 => Phosphate + diphosphoinositol pentakisphosphate  (nucleus)
   Genes: Y92H12BL.5
   Note: proteins: Y92H12BL.5

45. RXN3O_785_n, EC 3.6.1.52
   H2O + diphosphoinositol pentakisphosphate => Phosphate + phytate  (nucleus)
   Genes: Y92H12BL.5
   Note: proteins: Y92H12BL.5

46. RXN_10971_n, EC 2.7.4.21
   ATP + phytate => ADP + 3-diphospho-1D-myo-inositol (1,2,4,5,6)pentakisphosphate  (nucleus)
   Genes: F46F11.1
   Note: proteins: MONOMER909-4510

47. RXN_10973_n, EC 2.7.4.24
   ATP + 3-diphospho-1D-myo-inositol (1,2,4,5,6)pentakisphosphate => ADP + 3,5-bisdiphosphoinositol-1D-myo-inositol (2,3,4,6)tetrakisphosphate  (nucleus)
   Genes: F46F11.1
   Note: proteins: MONOMER909-4510

48. RXN3O_258_n, EC 2.7.4.-
   ATP + phytate => ADP + 4- or 6-diphosphoinositol pentakisphosphate  (nucleus)
   Genes: F46F11.1
   Note: proteins: MONOMER909-4510

49. RXN3O_347_n, EC 2.7.4.-
   ATP + 4- or 6-diphosphoinositol pentakisphosphate => ADP + [PP]2-IP4  (nucleus)
   Genes: F46F11.1
   Note: proteins: MONOMER909-4510

50. MI1345PK_n, EC 2.7.1.-
   2 H+ + ADP + 1D-myo-Inositol 1,3,4,5,6-pentakisphosphate => ATP + 1D-myo-Inositol 1,3,4,5-tetrakisphosphate  (nucleus)
   Genes: ZK795.1
   Note: proteins: ZK795.1

51. RXN3O_257_c
   Phosphate + GA51 => H2O + 1-phosphatidyl-1D-myo-inositol 4-phosphate  (cytosol)

52. Phosphatidylinositol-3-phosphatase, EC 3.1.3.64
   H2O + 1-phosphatidyl-1D-myo-inositol 3-phosphate => Phosphate + GA51  (cytosol)
   Genes: (F53A2.8) or (Y39H10A.3)
   Evidence: PMID 17917119, 11560892, 12788949, 14565969
   Note: proteins: F53A2.8, MONOMER909-1637

53. RXN3O_248_c
   H2O + 1-phosphatidyl-1D-myo-inositol 3,5-bisphosphate => Phosphate + 1-phosphatidyl-1D-myo-inositol 3-phosphate  (cytosol)

54. 1-phosphatidylinositol-3-phosphate 5-kinase, EC 2.7.1.150
   ATP + 1-phosphatidyl-1D-myo-inositol 3-phosphate => ADP + 1-phosphatidyl-1D-myo-inositol 3,5-bisphosphate  (cytosol)
   Genes: VF11C1L.1
   Note: proteins: VF11C1L.1

55. RXN_10938_c, EC 3.1.3.-
   H2O + 1-phosphatidyl-1D-myo-inositol 3,5-bisphosphate => 2 H+ + Phosphate + 1-phosphatidyl-1D-myo-inositol 3-phosphate  (cytosol)

56. RXN_10958_c, EC 3.1.3.-
   H2O + 1-phosphatidyl-1D-myo-inositol 3,5-bisphosphate => 2 H+ + Phosphate + 1-phosphatidyl-1D-myo-inositol 5-phosphate  (cytosol)

Subsystem: inositol phosphate metabolism